Pathway: Phenylalanine metabolism - Rhodococcus sp. SGAir0479
KEGG pathway rhsq00360
Organism: Rhodococcus sp. SGAir0479 (Prokaryotes > Bacteria > Actinomycetota > Rhodococcus)
Derived from the reference map by orthology, which does not show that the pathway is active here.
Only part of this genome's gene assignments is listed here.
Class: Metabolism > Amino acid metabolism

[Reactions]
trans-2,3-Dihydroxycinnamate => 2-Hydroxy-6-ketononatrienedioate. trans-2,3-Dihydroxycinnamate + Oxygen <=> 2-Hydroxy-6-ketononatrienedioate (R06788, EC 1.13.11.16). Catalysed by 2,3-dihydroxyphenylpropionate 1,2-dioxygenase: E7742_10975.
4-Hydroxy-2-oxopentanoate => Acetaldehyde. Acetaldehyde + Pyruvate <=> 4-Hydroxy-2-oxopentanoate (R00750, EC 4.1.3.39). Catalysed by 4-hydroxy 2-oxovalerate aldolase: dmpG (E7742_10850), dmpG (E7742_22040).
3-(2,3-Dihydroxyphenyl)propanoate => 2-Hydroxy-6-oxonona-2,4-diene-1,9-dioate. 3-(2,3-Dihydroxyphenyl)propanoate + Oxygen <=> 2-Hydroxy-6-oxonona-2,4-diene-1,9-dioate (R04376, EC 1.13.11.16). Catalysed by 2,3-dihydroxyphenylpropionate 1,2-dioxygenase: E7742_10975.
